Cardiolipin Biosynthesis CL(i-12:0/i-12:0/i-18:0/i-15:0) (SMP0051287, PW052195)

Organism: Homo sapiens
Category: Metabolite Pathway / Disease

Description:
Cardiolipin (CL) is an important component of the inner mitochondrial membrane where it constitutes about 20% of the total lipid composition. It is essential for the optimal function of numerous enzymes that are involved in mitochondrial energy metabolism. (Wikipedia) Cardiolipin biosynthesis occurs mainly in the mitochondria, but there also exists an alternative synthesis route for CDP-diacylglycerol that takes place in the endoplasmic reticulum. This second route may supplement this pathway. All membrane-localized enzymes are coloured dark green in the image. First, dihydroxyacetone phosphate (or glycerone phosphate) from glycolysis is used by the cytosolic enzyme glycerol-3-phosphate dehydrogenase [NAD(+)] to synthesize sn-glycerol 3-phosphate. Second, the mitochondrial outer membrane enzyme glycerol-3-phosphate acyltransferase esterifies an acyl-group to the sn-1 position of sn-glycerol 3-phosphate to form 1-acyl-sn-glycerol 3-phosphate (lysophosphatidic acid or LPA). Third, the enzyme 1-acyl-sn-glycerol-3-phosphate acyltransferase converts LPA into phosphatidic acid (PA or 1,2-diacyl-sn-glycerol 3-phosphate) by esterifying an acyl-group to the sn-2 position of the glycerol backbone. PA is then transferred to the inner mitochondrial membrane to continue cardiolipin synthesis. Fourth, magnesium-dependent phosphatidate cytidylyltransferase catalyzes the conversion of PA into CDP-diacylglycerol. Fifth, CDP-diacylglycerol--glycerol-3-phosphate 3-phosphatidyltransferase synthesizes phosphatidylglycerophosphate (PGP). Sixth, phosphatidylglycerophosphatase and protein-tyrosine phosphatase dephosphorylates PGP to form phosphatidylglycerol (PG). Last, cardiolipin synthase catalyzes the synthesis of cardiolipin by transferring a phosphatidyl group from a second CDP-diacylglycerol to PG. It requires a divalent metal cation cofactor. Newly synthesized cardiolipins undergo remodeling, a process carried out by the enzyme tafazzin. A mutated tafazzin gene disrupts this post-synthetic remodeling and causes Barth syndrome (BTHS), an X-linked human disease (PMID: 16973164). BTHS patients seem to lack acyl specificity and consequently, many potential cardiolipin species can exist (PMID: 16226238).

Steps:
1. NADH + Dihydroxyacetone phosphate + Hydrogen Ion => NAD + Glycerol 3-phosphate; enzyme: Glycerol-3-phosphate dehydrogenase [NAD(+)], cytoplasmic (GPD1)
2. Isododecanoyl-CoA + Glycerol 3-phosphate => Coenzyme A + LPA(i-12:0/0:0); enzyme: Glycerol-3-phosphate acyltransferase 1, mitochondrial (GPAM)
3. LPA(i-12:0/0:0) + Isododecanoyl-CoA => Coenzyme A + PA(i-12:0/i-12:0); enzyme: 1-acyl-sn-glycerol-3-phosphate acyltransferase epsilon (AGPAT5)
4. PA(i-12:0/i-12:0) + Cytidine triphosphate => Pyrophosphate + CDP-DG(i-12:0/i-12:0); enzyme: Phosphatidate cytidylyltransferase 2 (CDS2); EC 2.7.7.41
5. CDP-DG(i-12:0/i-12:0) + Glycerol 3-phosphate => Cytidine monophosphate + PGP(i-12:0/i-12:0); enzyme: CDP-diacylglycerol--glycerol-3-phosphate 3-phosphatidyltransferase, mitochondrial (PGS1); EC 2.7.8.5
6. Water + PGP(i-12:0/i-12:0) => PG(i-12:0/i-12:0) + Phosphate; enzyme: Phosphatidylglycerophosphatase and protein-tyrosine phosphatase 1 (PTPMT1)
7. PG(i-12:0/i-12:0) + CDP-DG(i-18:0/i-15:0) => Cytidine monophosphate + CL(i-12:0/i-12:0/i-18:0/i-15:0); enzyme: Cardiolipin synthase (CRLS1)

Linked pathways:
Glycolysis via Dihydroxyacetone phosphate

Proteins:
Phosphatidate cytidylyltransferase 2 (CDS2, O95674); Cardiolipin synthase (CRLS1, Q9UJA2); CDP-diacylglycerol--glycerol-3-phosphate 3-phosphatidyltransferase, mitochondrial (PGS1, Q32NB8); Glycerol-3-phosphate acyltransferase 1, mitochondrial (GPAM, Q9HCL2); Glycerol-3-phosphate dehydrogenase [NAD(+)], cytoplasmic (GPD1, P21695); Phosphatidylglycerophosphatase and protein-tyrosine phosphatase 1 (PTPMT1, Q8WUK0); 1-acyl-sn-glycerol-3-phosphate acyltransferase epsilon (AGPAT5, Q9NUQ2)

Metabolites:
CDP-DG(i-12:0/i-12:0); CDP-DG(i-18:0/i-15:0); CL(i-12:0/i-12:0/i-18:0/i-15:0); Coenzyme A; Cytidine monophosphate; Cytidine triphosphate; Dihydroxyacetone phosphate; Glycerol 3-phosphate; Hydrogen Ion; Isododecanoyl-CoA; LPA(i-12:0/0:0); NAD; NADH; PA(i-12:0/i-12:0); PG(i-12:0/i-12:0); PGP(i-12:0/i-12:0); Phosphate; Pyrophosphate; Water

References:
PMID 16678169, PMID 21173190, PMID 22409430, PMID 18238778, PMID 16460752, PMID 24549054, PMID 7772607, PMID 14702039, PMID 17974005